Recon2.v04 (opencobra/cobratoolbox): Transport, extracellular (part 2 of 10)
Organism: Homo sapiens
1550 reactions and 255 genes.

reaction | equation | compartment | EC | gene rule | PMID
r2198: Resistance-Nodulation-Cell Division (RND) TCDB:2.A.60.1.5 | Bicarbonate [cytosol] + Reduced glutathione [cytosol] + leukotriene C4(2-) [extracellular space] <-> Bicarbonate [extracellular space] + Reduced glutathione [extracellular space] + leukotriene C4(2-) [cytosol] | several | - | SLCO1B1 | 11076394, 11076396, 14579113
r2200: Resistance-Nodulation-Cell Division (RND) TCDB:2.A.60.1.5 | Bicarbonate [cytosol] + Reduced glutathione [cytosol] + thromboxane-b2 [extracellular space] <-> Bicarbonate [extracellular space] + Reduced glutathione [extracellular space] + thromboxane-b2 [cytosol] | several | - | SLCO1B1 | 11076394, 11076396, 14579113
r2347: Organic anion transporter 5 Utilized transport | thromboxane-b2 [extracellular space] <-> thromboxane-b2 [cytosol] | several | - | SLC22A10 | 11023036, 12739169, 12856180, 12883891, 1554704, 18021224, 4553030, 793184, 8725559, 8781017
r2201: Resistance-Nodulation-Cell Division (RND) TCDB:2.A.60.1.5 | Bicarbonate [cytosol] + Reduced glutathione [cytosol] + leukotriene E4(1-) [extracellular space] <-> Bicarbonate [extracellular space] + Reduced glutathione [extracellular space] + leukotriene E4(1-) [cytosol] | several | - | SLCO1B1 | 11076394, 11076396, 14579113
r2308: Resistance-Nodulation-Cell Division (RND) TCDB:2.A.60.1.14 | Bicarbonate [cytosol] + Reduced glutathione [cytosol] + histamium [extracellular space] <-> Bicarbonate [extracellular space] + Reduced glutathione [extracellular space] + histamium [cytosol] | several | - | SLCO1A2 | 14579113
r2309: Resistance-Nodulation-Cell Division (RND) TCDB:2.A.60.1.14 | Bicarbonate [cytosol] + Reduced glutathione [cytosol] + Norepinephrine [extracellular space] <-> Bicarbonate [extracellular space] + Norepinephrine [cytosol] + Reduced glutathione [extracellular space] | several | - | SLCO1A2 | 14579113
r2310: Resistance-Nodulation-Cell Division (RND) TCDB:2.A.60.1.14 | Bicarbonate [cytosol] + Reduced glutathione [cytosol] + serotonin(1+) [extracellular space] <-> Bicarbonate [extracellular space] + serotonin(1+) [cytosol] + Reduced glutathione [extracellular space] | several | - | SLCO1A2 | 14579113
r2311: Resistance-Nodulation-Cell Division (RND) TCDB:2.A.60.1.14 | Bicarbonate [cytosol] + acetylcholine [extracellular space] + Reduced glutathione [cytosol] <-> Bicarbonate [extracellular space] + acetylcholine [cytosol] + Reduced glutathione [extracellular space] | several | - | SLCO1A2 | 14579113
ACHVESSEC: Acetylcholine secretion via secretory vesicle (ATP driven) | H2O [cytosol] + ATP [cytosol] + acetylcholine [cytosol] -> ADP [cytosol] + H+ [cytosol] + phosphate [cytosol] + acetylcholine [extracellular space] | several | - | SLC18A3 | 12827358, 15383652
r2338: Major Facilitator(MFS) TCDB:2.A.1.19.1 | acetylcholine [extracellular space] <-> acetylcholine [cytosol] | several | - | SLC22A1 | 12883891
r2491: Resistance-Nodulation-Cell Division (RND) TCDB:2.A.60.1.14 | Bicarbonate [extracellular space] + acetylcholine [cytosol] + glutathionyl-leuc4 [extracellular space] -> Bicarbonate [cytosol] + acetylcholine [extracellular space] + glutathionyl-leuc4 [cytosol] | several | - | SLCO1A2 | 14579113 Closed in the default model.
r2160: Resistance-Nodulation-Cell Division (RND) TCDB:2.A.60.1.14 | Bicarbonate [cytosol] + taurocholate [extracellular space] + glutathionyl-leuc4 [cytosol] -> Bicarbonate [extracellular space] + taurocholate [cytosol] + glutathionyl-leuc4 [extracellular space] | several | - | SLCO1A2 | 11076394, 11076396, 14579113 Closed in the default model.
r2494: Resistance-Nodulation-Cell Division (RND) TCDB:2.A.60.1.14 | Bicarbonate [extracellular space] + dopaminium(1+) [cytosol] + glutathionyl-leuc4 [extracellular space] -> Bicarbonate [cytosol] + dopaminium(1+) [extracellular space] + glutathionyl-leuc4 [cytosol] | several | - | SLCO1A2 | 14579113 Closed in the default model.
r2163: Resistance-Nodulation-Cell Division (RND) TCDB:2.A.60.1.14 | Bicarbonate [cytosol] + taurochenodeoxycholate [extracellular space] + glutathionyl-leuc4 [cytosol] -> Bicarbonate [extracellular space] + taurochenodeoxycholate [cytosol] + glutathionyl-leuc4 [extracellular space] | several | - | SLCO1A2 | 11076394, 11076396, 14579113 Closed in the default model.
ESTRADIOLGLCt: estradiol glucuronide transport via bicarbonate countertransport | Bicarbonate [cytosol] + 17beta-estradiol 3-glucosiduronic acid [extracellular space] <-> Bicarbonate [extracellular space] + 17beta-estradiol 3-glucosiduronic acid [cytosol] | several | - | (SLCO1B3) or (SLCO4A1) or (SLCO1B1) or (SLCO1A2) or (SLCO1C1) | 12507753, 9007731, 9334206
ESTRADIOLGLCt2: 17-beta-D-glucuronide transport (ATP-dependent) | H2O [cytosol] + ATP [cytosol] + 17beta-estradiol 3-glucosiduronic acid [cytosol] -> ADP [cytosol] + H+ [cytosol] + phosphate [cytosol] + 17beta-estradiol 3-glucosiduronic acid [extracellular space] | several | - | ABCC4 | 11447229, 12637526, 12835412
ESTRONESt: estrone 3-sulfate transport via bicarbonate countertransport | Bicarbonate [cytosol] + estrone 3-sulfate(1-) [extracellular space] <-> Bicarbonate [extracellular space] + estrone 3-sulfate(1-) [cytosol] | several | - | (SLCO2B1) or (SLCO1B1) or (SLCO1C1) or (SLCO1A2) or (SLCO3A1) or (SLCO4A1) or (SLCO1B3) | 12507753, 9007731, 9334206
r2342: Organic anion transporter 5 Utilized transport | estrone 3-sulfate(1-) [extracellular space] <-> estrone 3-sulfate(1-) [cytosol] | several | - | SLC22A10 | 11023036, 12739169, 12856180, 12883891, 1554704, 18021224, 4553030, 793184, 8725559, 8781017
HCO3_CLt: bicarbonate transport (Cl-/HCO3- exchange) | Bicarbonate [extracellular space] + Chloride [cytosol] <-> Bicarbonate [cytosol] + Chloride [extracellular space] | several | - | (SLC4A2) or (SLC4A9) or (SLC4A1) or (SLC4A3) or (SLC4A3) | 11302728, 12027221, 14722772
CLFORtex: chloride transport via formate countertransport | Chloride [extracellular space] + 2 Formate [cytosol] -> Chloride [cytosol] + 2 Formate [extracellular space] | several | - | SLC26A4 | 12759755
GLYt7_211_r: glycine reversible transport via sodium and chloride symport (2:1:1) | 2 Sodium [extracellular space] + Glycine [extracellular space] + Chloride [extracellular space] <-> 2 Sodium [cytosol] + Glycine [cytosol] + Chloride [cytosol] | several | - | (SLC6A9) or (SLC6A9) | 12719981
KCC2t: K+-Cl- cotransporter (NH4+) | Ammonium [extracellular space] + Chloride [extracellular space] <-> Ammonium [cytosol] + Chloride [cytosol] | several | - | (SLC12A4) or (SLC12A7) or (SLC12A6) | 10187864, 10347194, 10600773, 121106695, 12657561, 8663127
KCCt: K+-Cl- cotransport | potassium [extracellular space] + Chloride [extracellular space] <-> potassium [cytosol] + Chloride [cytosol] | several | - | (SLC12A7) or (SLC12A5) or (SLC12A6) or (SLC12A4) | 10187864, 10347194, 10600773, 121106695, 12657561, 12739168, 8663127
NAHCO3_HCLt: bicarbonate transport (HCl/NaHCO3 exchange) | H+ [cytosol] + Bicarbonate [extracellular space] + Sodium [extracellular space] + Chloride [cytosol] <-> H+ [extracellular space] + Bicarbonate [cytosol] + Sodium [cytosol] + Chloride [extracellular space] | several | - | (SLC4A8) or (SLC4A10) | 14722772
CLHCO3tex2: chloride transport via bicarbonate countertransport (2:1) | Bicarbonate [cytosol] + 2 Chloride [extracellular space] -> Bicarbonate [extracellular space] + 2 Chloride [cytosol] | several | - | (SLC26A6) or (SLC26A6) or (SLC26A6) | 12759755
NKCC2t: Na+-K+-Cl- cotransport (NH4+) | Sodium [extracellular space] + Ammonium [extracellular space] + 2 Chloride [extracellular space] <-> Ammonium [cytosol] + Sodium [cytosol] + 2 Chloride [cytosol] | several | - | (SLC12A1) or (SLC12A2) | 10617769, 12657561, 12739168, 7629105, 8640224
NKCCt: Na+-K+-Cl- cotransport | Sodium [extracellular space] + potassium [extracellular space] + 2 Chloride [extracellular space] <-> Sodium [cytosol] + potassium [cytosol] + 2 Chloride [cytosol] | several | - | (SLC12A1) or (SLC12A2) | 10617769, 12657561, 12739168, 7629105, 8640224
SO4CLtex2: sulfate transport via chloride countertransport (2:1) | Chloride [cytosol] + 2 sulfate [extracellular space] -> Chloride [extracellular space] + 2 sulfate [cytosol] | several | - | (SLC26A6) or (SLC26A6) or (SLC26A6) | 12759755
CLI2tex: chloride transport via iodide countertransport | Chloride [extracellular space] + 2 iodide [cytosol] -> Chloride [cytosol] + 2 iodide [extracellular space] | several | - | SLC26A4 | 12759755
r2137: Major Facilitator(MFS) TCDB:2.A.1.14.6 | Chloride [extracellular space] <-> Chloride [cytosol] | several | - | SLC17A1 | 12811560
GLYt7_311_r: glycine reversible transport via sodium and chloride symport (3:1:1) | 3 Sodium [extracellular space] + Glycine [extracellular space] + Chloride [extracellular space] <-> 3 Sodium [cytosol] + Glycine [cytosol] + Chloride [cytosol] | several | - | SLC6A5 | 12719981
ALADGLYexR: D-alanine/glycine reversible exchange | D-alanine [extracellular space] + Glycine [cytosol] <-> D-alanine [cytosol] + Glycine [extracellular space] | several | - | (SLC7A10) and (SLC3A2) | 10734121, 10863037, 14770310
ALADGLNexR: L-alanine/glutamine reversible exchange | D-alanine [extracellular space] + L-glutamine [cytosol] <-> D-alanine [cytosol] + L-glutamine [extracellular space] | several | - | (SLC7A10) and (SLC3A2) | 10734121, 10863037, 14770310
DALAt2r: D-alanine transport via proton symport | H+ [extracellular space] + D-alanine [extracellular space] <-> H+ [cytosol] + D-alanine [cytosol] | several | - | SLC36A1 | 11390972, 11959859
ALA-DTDe: exit of D-alanine from the enterocytes | D-alanine [cytosol] -> D-alanine [extracellular space] | several | - | - | -
ALAGLNexR: L-alanine/glutamine reversible exchange | L-alanine [extracellular space] + L-glutamine [cytosol] <-> L-alanine [cytosol] + L-glutamine [extracellular space] | several | - | (SLC3A2) and (SLC7A10) | 10734121, 10863037, 14770310
ALAGLYexR: L-alanine/glycine reversible exchange | L-alanine [extracellular space] + Glycine [cytosol] <-> L-alanine [cytosol] + Glycine [extracellular space] | several | - | (SLC7A10) and (SLC3A2) | 10734121, 10863037, 14770310
ALAt2r: L-alanine reversible transport via proton symport | H+ [extracellular space] + L-alanine [extracellular space] <-> H+ [cytosol] + L-alanine [cytosol] | several | - | SLC36A2 or SLC36A1 | 11390972, 11959859
ALAtN1: Alanine transport (Na, H coupled) | H+ [cytosol] + 2 Sodium [extracellular space] + L-alanine [extracellular space] <-> H+ [extracellular space] + 2 Sodium [cytosol] + L-alanine [cytosol] | several | - | (SLC38A5) or (SLC38A3) | 10823827, 12845534
ASNALANaEx: L-alanine/L-asparagine Na-dependent exchange (Asn-L in) | Sodium [extracellular space] + L-alanine [cytosol] + L-asparagine [extracellular space] -> Sodium [cytosol] + L-alanine [extracellular space] + L-asparagine [cytosol] | several | - | SLC1A5 | 14530974
ALAASNNaEx: L-alanine/L-asparagine Na-dependent exchange (Ala-L in) | Sodium [extracellular space] + L-alanine [extracellular space] + L-asparagine [cytosol] -> Sodium [cytosol] + L-alanine [cytosol] + L-asparagine [extracellular space] | several | - | SLC1A5 | 14530974
CYSALANaEx: L-alanine/L-cysteine Na-dependent exchange (Cys-L in) | Sodium [extracellular space] + L-alanine [cytosol] + L-cysteine [extracellular space] -> Sodium [cytosol] + L-alanine [extracellular space] + L-cysteine [cytosol] | several | - | (SLC1A4) or (SLC1A5) | 14530974
ALACYSNaEx: L-alanine/L-cysteine Na-dependent exchange (Ala-L in) | Sodium [extracellular space] + L-alanine [extracellular space] + L-cysteine [cytosol] -> Sodium [cytosol] + L-alanine [cytosol] + L-cysteine [extracellular space] | several | - | (SLC1A4) or (SLC1A5) | 14530974
GLNALANaEx: L-alanine/L-glutamine Na-dependent exchange (Gln-L in) | Sodium [extracellular space] + L-alanine [cytosol] + L-glutamine [extracellular space] -> Sodium [cytosol] + L-alanine [extracellular space] + L-glutamine [cytosol] | several | - | SLC1A5 | 14530974
ALAGLNNaEx: L-alanine/L-glutamine Na-dependent exchange (Ala-L in) | Sodium [extracellular space] + L-alanine [extracellular space] + L-glutamine [cytosol] -> Sodium [cytosol] + L-alanine [cytosol] + L-glutamine [extracellular space] | several | - | SLC1A5 | 14530974
SERALANaEx: L-alanine/L-serine Na-dependent exchange (Ser-L in) | Sodium [extracellular space] + L-alanine [cytosol] + L-serine [extracellular space] -> Sodium [cytosol] + L-alanine [extracellular space] + L-serine [cytosol] | several | - | (SLC1A4) or (SLC1A5) | 14530974
ALASERNaEx: L-alanine/L-serine Na-dependent exchange (Ala-L in) | Sodium [extracellular space] + L-alanine [extracellular space] + L-serine [cytosol] -> Sodium [cytosol] + L-alanine [cytosol] + L-serine [extracellular space] | several | - | (SLC1A4) or (SLC1A5) | 14530974
THRALANaEx: L-alanine/L-threonine Na-dependent exchange (Thr-L in) | Sodium [extracellular space] + L-alanine [cytosol] + L-threonine [extracellular space] -> Sodium [cytosol] + L-alanine [extracellular space] + L-threonine [cytosol] | several | - | (SLC1A4) or (SLC1A5) | 14530974
ALAt4: Alanine-Sodium symporter | Sodium [extracellular space] + L-alanine [extracellular space] -> Sodium [cytosol] + L-alanine [cytosol] | several | - | (SLC38A2) or (SLC7A2) or (SLC6A14) or (SLC7A1) or (SLC38A1) or (SLC38A4) or (SLC7A3) or ((SLC6A19) and (CLTRN or ACE2)) | 10747860, 10891391, 10930503, 11325958, 11342143, 11414754, 11591158, 11891586, 12049641, 1348489, 14770310, 7534987, 8954799
r1559: Amino Acid-Polyamine-Organocation (APC) TCDB:2.A.3.8.1 | L-alanine [extracellular space] + L-serine [cytosol] <-> L-alanine [cytosol] + L-serine [extracellular space] | several | - | SLC7A5 | 14770309, 14770310
r1560: Amino Acid-Polyamine-Organocation (APC) TCDB:2.A.3.8.1 | L-alanine [extracellular space] + L-methionine [cytosol] <-> L-alanine [cytosol] + L-methionine [extracellular space] | several | - | SLC7A5 | 14770309, 14770310
r1561: Amino Acid-Polyamine-Organocation (APC) TCDB:2.A.3.8.1 | L-alanine [extracellular space] + L-tryptophan [cytosol] <-> L-alanine [cytosol] + L-tryptophan [extracellular space] | several | - | SLC7A5 | 14770309, 14770310
r1562: Amino Acid-Polyamine-Organocation (APC) TCDB:2.A.3.8.1 | L-alanine [extracellular space] + L-phenylalanine [cytosol] <-> L-alanine [cytosol] + L-phenylalanine [extracellular space] | several | - | SLC7A5 | 14770309, 14770310
r1563: Amino Acid-Polyamine-Organocation (APC) TCDB:2.A.3.8.1 | L-alanine [extracellular space] + L-tyrosine [cytosol] <-> L-alanine [cytosol] + L-tyrosine [extracellular space] | several | - | SLC7A5 | 14770309, 14770310
r1564: Amino Acid-Polyamine-Organocation (APC) TCDB:2.A.3.8.1 | L-alanine [extracellular space] + L-cysteine [cytosol] <-> L-alanine [cytosol] + L-cysteine [extracellular space] | several | - | SLC7A5 | 14770309, 14770310
r1565: Amino Acid-Polyamine-Organocation (APC) TCDB:2.A.3.8.1 | L-alanine [extracellular space] + L-leucine [cytosol] <-> L-alanine [cytosol] + L-leucine [extracellular space] | several | - | SLC7A5 | 14770309, 14770310
r1566: Amino Acid-Polyamine-Organocation (APC) TCDB:2.A.3.8.1 | L-alanine [extracellular space] + L-proline [cytosol] <-> L-alanine [cytosol] + L-proline [extracellular space] | several | - | SLC7A5 | 14770309, 14770310
r1567: Amino Acid-Polyamine-Organocation (APC) TCDB:2.A.3.8.1 | L-alanine [extracellular space] + L-asparagine [cytosol] <-> L-alanine [cytosol] + L-asparagine [extracellular space] | several | - | SLC7A5 | 14770309, 14770310
r1568: Amino Acid-Polyamine-Organocation (APC) TCDB:2.A.3.8.1 | L-alanine [extracellular space] + L-valine [cytosol] <-> L-alanine [cytosol] + L-valine [extracellular space] | several | - | SLC7A5 | 14770309, 14770310
r1569: Amino Acid-Polyamine-Organocation (APC) TCDB:2.A.3.8.1 | L-alanine [extracellular space] + L-threonine [cytosol] <-> L-alanine [cytosol] + L-threonine [extracellular space] | several | - | SLC7A5 | 14770309, 14770310
r1570: Amino Acid-Polyamine-Organocation (APC) TCDB:2.A.3.8.1 | L-alanine [extracellular space] + L-homoserine [cytosol] <-> L-alanine [cytosol] + L-homoserine [extracellular space] | several | - | SLC7A5 | 14770309, 14770310
r1571: Amino Acid-Polyamine-Organocation (APC) TCDB:2.A.3.8.1 | L-alanine [extracellular space] + L-isoleucine [cytosol] <-> L-alanine [cytosol] + L-isoleucine [extracellular space] | several | - | SLC7A5 | 14770309, 14770310
r1672: Y+LAT2 Utilized transport | Sodium [extracellular space] + L-alanine [cytosol] + Glycine [extracellular space] -> Sodium [cytosol] + L-alanine [extracellular space] + Glycine [cytosol] | several | - | SLC7A6 | 14770309, 14770310
ALATHRNaEx: L-alanine/L-threonine Na-dependent exchange (Ala-L in) | Sodium [extracellular space] + L-alanine [extracellular space] + L-threonine [cytosol] -> Sodium [cytosol] + L-alanine [cytosol] + L-threonine [extracellular space] | several | - | (SLC1A4) or (SLC1A5) | 14530974
r1733: Y+LAT2 Utilized transport | Sodium [extracellular space] + L-alanine [cytosol] + L-methionine [extracellular space] -> Sodium [cytosol] + L-alanine [extracellular space] + L-methionine [cytosol] | several | - | SLC7A6 | 14770309, 14770310
r1687: Y+LAT2 Utilized transport | Sodium [extracellular space] + L-alanine [extracellular space] + Glycine [cytosol] -> Sodium [cytosol] + L-alanine [cytosol] + Glycine [extracellular space] | several | - | SLC7A6 | 14770309, 14770310
r1748: Y+LAT2 Utilized transport | Sodium [extracellular space] + L-alanine [cytosol] + L-tryptophan [extracellular space] -> Sodium [cytosol] + L-alanine [extracellular space] + L-tryptophan [cytosol] | several | - | SLC7A6 | 14770309, 14770310
r1690: Y+LAT2 Utilized transport | Sodium [extracellular space] + L-alanine [extracellular space] + L-methionine [cytosol] -> Sodium [cytosol] + L-alanine [cytosol] + L-methionine [extracellular space] | several | - | SLC7A6 | 14770309, 14770310
r1763: Y+LAT2 Utilized transport | Sodium [extracellular space] + L-alanine [cytosol] + L-phenylalanine [extracellular space] -> Sodium [cytosol] + L-alanine [extracellular space] + L-phenylalanine [cytosol] | several | - | SLC7A6 | 14770309, 14770310
r1691: Y+LAT2 Utilized transport | Sodium [extracellular space] + L-alanine [extracellular space] + L-tryptophan [cytosol] -> Sodium [cytosol] + L-alanine [cytosol] + L-tryptophan [extracellular space] | several | - | SLC7A6 | 14770309, 14770310
r1778: Y+LAT2 Utilized transport | Sodium [extracellular space] + L-alanine [cytosol] + L-tyrosine [extracellular space] -> Sodium [cytosol] + L-alanine [extracellular space] + L-tyrosine [cytosol] | several | - | SLC7A6 | 14770309, 14770310
r1692: Y+LAT2 Utilized transport | Sodium [extracellular space] + L-alanine [extracellular space] + L-phenylalanine [cytosol] -> Sodium [cytosol] + L-alanine [cytosol] + L-phenylalanine [extracellular space] | several | - | SLC7A6 | 14770309, 14770310
r1808: Y+LAT2 Utilized transport | Sodium [extracellular space] + L-alanine [cytosol] + L-leucine [extracellular space] -> Sodium [cytosol] + L-alanine [extracellular space] + L-leucine [cytosol] | several | - | SLC7A6 | 14770309, 14770310
r1693: Y+LAT2 Utilized transport | Sodium [extracellular space] + L-alanine [extracellular space] + L-tyrosine [cytosol] -> Sodium [cytosol] + L-alanine [cytosol] + L-tyrosine [extracellular space] | several | - | SLC7A6 | 14770309, 14770310
r1823: Y+LAT2 Utilized transport | Sodium [extracellular space] + L-alanine [cytosol] + L-proline [extracellular space] -> Sodium [cytosol] + L-alanine [extracellular space] + L-proline [cytosol] | several | - | SLC7A6 | 14770309, 14770310
r1695: Y+LAT2 Utilized transport | Sodium [extracellular space] + L-alanine [extracellular space] + L-leucine [cytosol] -> Sodium [cytosol] + L-alanine [cytosol] + L-leucine [extracellular space] | several | - | SLC7A6 | 14770309, 14770310
r1853: Y+LAT2 Utilized transport | Sodium [extracellular space] + L-alanine [cytosol] + L-valine [extracellular space] -> Sodium [cytosol] + L-alanine [extracellular space] + L-valine [cytosol] | several | - | SLC7A6 | 14770309, 14770310
r1696: Y+LAT2 Utilized transport | Sodium [extracellular space] + L-alanine [extracellular space] + L-proline [cytosol] -> Sodium [cytosol] + L-alanine [cytosol] + L-proline [extracellular space] | several | - | SLC7A6 | 14770309, 14770310
r1883: Y+LAT2 Utilized transport | Sodium [extracellular space] + L-alanine [cytosol] + L-homoserine [extracellular space] -> Sodium [cytosol] + L-alanine [extracellular space] + L-homoserine [cytosol] | several | - | SLC7A6 | 14770309, 14770310
r1698: Y+LAT2 Utilized transport | Sodium [extracellular space] + L-alanine [extracellular space] + L-valine [cytosol] -> Sodium [cytosol] + L-alanine [cytosol] + L-valine [extracellular space] | several | - | SLC7A6 | 14770309, 14770310
r1898: Y+LAT2 Utilized transport | Sodium [extracellular space] + L-alanine [cytosol] + L-isoleucine [extracellular space] -> Sodium [cytosol] + L-alanine [extracellular space] + L-isoleucine [cytosol] | several | - | SLC7A6 | 14770309, 14770310
r1700: Y+LAT2 Utilized transport | Sodium [extracellular space] + L-alanine [extracellular space] + L-homoserine [cytosol] -> Sodium [cytosol] + L-alanine [cytosol] + L-homoserine [extracellular space] | several | - | SLC7A6 | 14770309, 14770310
r1993: Amino Acid-Polyamine-Organocation (APC) TCDB:2.A.3.8.15 | L-alanine [cytosol] + L-lysinium(1+) [extracellular space] -> L-alanine [extracellular space] + L-lysinium(1+) [cytosol] | several | - | SLC7A9 | 14770309, 14770310
r1701: Y+LAT2 Utilized transport | Sodium [extracellular space] + L-alanine [extracellular space] + L-isoleucine [cytosol] -> Sodium [cytosol] + L-alanine [cytosol] + L-isoleucine [extracellular space] | several | - | SLC7A6 | 14770309, 14770310
r2009: Amino Acid-Polyamine-Organocation (APC) TCDB:2.A.3.8.15 | L-alanine [cytosol] + L-argininium(1+) [extracellular space] -> L-alanine [extracellular space] + L-argininium(1+) [cytosol] | several | - | SLC7A9 | 14770309, 14770310
r1917: Y+LAT2 Utilized transport | Sodium [extracellular space] + L-alanine [extracellular space] + L-lysinium(1+) [cytosol] -> Sodium [cytosol] + L-alanine [cytosol] + L-lysinium(1+) [extracellular space] | several | - | SLC7A6 | 14770309, 14770310
r2041: Amino Acid-Polyamine-Organocation (APC) TCDB:2.A.3.8.15 | L-alanine [cytosol] + L-histidine [extracellular space] -> L-alanine [extracellular space] + L-histidine [cytosol] | several | - | SLC7A9 | 14770309, 14770310
r1918: Y+LAT2 Utilized transport | Sodium [extracellular space] + L-alanine [extracellular space] + L-argininium(1+) [cytosol] -> Sodium [cytosol] + L-alanine [cytosol] + L-argininium(1+) [extracellular space] | several | - | SLC7A6 | 14770309, 14770310
r2057: Amino Acid-Polyamine-Organocation (APC) TCDB:2.A.3.8.15 | L-alanine [cytosol] + L-citrulline [extracellular space] -> L-alanine [extracellular space] + L-citrulline [cytosol] | several | - | SLC7A9 | 14770309, 14770310
r1919: Y+LAT2 Utilized transport | Sodium [extracellular space] + Ornithine [cytosol] + L-alanine [extracellular space] -> Sodium [cytosol] + L-alanine [cytosol] + Ornithine [extracellular space] | several | - | SLC7A6 | 14770309, 14770310
ALAALACNc: Hydrolysis of Alanylalanine | H2O + D-Alanyl-D-alanine <-> 2 L-alanine | cytosol | - | CNDP1 or CNDP2 | 6993048, 4919261, 20178671, 12473676
CYSTALArBATtc: transport of L-Cystine into the cell in exchange for L-Alanine by b0,+AT transporter at the apical surfaces of the membranes of small intestine and renal cells. | L-alanine [cytosol] + L-cystine [extracellular space] -> L-alanine [extracellular space] + L-cystine [cytosol] | several | - | SLC7A9 and SLC3A1 | 10958334, 19184091, 18195088, 11546643
r1920: Y+LAT2 Utilized transport | Sodium [extracellular space] + L-alanine [extracellular space] + L-histidine [cytosol] -> Sodium [cytosol] + L-alanine [cytosol] + L-histidine [extracellular space] | several | - | SLC7A6 | 14770309, 14770310
ORNALArBATtc: transport of L-Ornithine into the cell in exchange for L-Alanine by b0,+AT transporter at the apical surfaces of the membranes of small intestine and renal cells. | L-alanine [cytosol] + Ornithine [extracellular space] -> Ornithine [cytosol] + L-alanine [extracellular space] | several | - | SLC7A9 and SLC3A1 | 10958334, 19184091, 18195088, 11546643
r1921: Y+LAT2 Utilized transport | Sodium [extracellular space] + L-alanine [extracellular space] + L-citrulline [cytosol] -> Sodium [cytosol] + L-alanine [cytosol] + L-citrulline [extracellular space] | several | - | SLC7A6 | 14770309, 14770310
r0817: Amino Acid-Polyamine-Organocation (APC) TCDB:2.A.3.3.2 | L-citrulline [cytosol] <-> L-citrulline [extracellular space] | several | - | SLC7A2 | 10049700, 10072483, 10391915, 10574970, 11004451, 11311135, 11389679, 11557028, 11564694, 11742812, 11827462, 12117417, 12824232, 12883891, 14574404, 14770310, 15465786, 16082501, 16288981, 17466261, 1904693, 4424190, 6432599, 7690540, 7718542, 9751058, 9759917, 9868191
r0946: Amino Acid-Polyamine-Organocation (APC) TCDB:2.A.3.8.15 | L-citrulline [cytosol] + Ornithine [extracellular space] <-> Ornithine [cytosol] + L-citrulline [extracellular space] | several | - | SLC7A9 | 14770309, 14770310
r1666: Y+LAT2 Utilized transport | L-lysinium(1+) [extracellular space] + L-citrulline [cytosol] <-> L-lysinium(1+) [cytosol] + L-citrulline [extracellular space] | several | - | SLC7A6 | 14770309, 14770310
r1669: Y+LAT2 Utilized transport | L-argininium(1+) [extracellular space] + L-citrulline [cytosol] <-> L-argininium(1+) [cytosol] + L-citrulline [extracellular space] | several | - | SLC7A6 | 14770309, 14770310
r1667: Y+LAT2 Utilized transport | Ornithine [cytosol] + L-argininium(1+) [extracellular space] <-> L-argininium(1+) [cytosol] + Ornithine [extracellular space] | several | - | SLC7A6 | 14770309, 14770310
r1668: Y+LAT2 Utilized transport | L-argininium(1+) [extracellular space] + L-histidine [cytosol] <-> L-argininium(1+) [cytosol] + L-histidine [extracellular space] | several | - | SLC7A6 | 14770309, 14770310
r1913: Y+LAT2 Utilized transport | Sodium [extracellular space] + Glycine [extracellular space] + L-argininium(1+) [cytosol] -> Sodium [cytosol] + Glycine [cytosol] + L-argininium(1+) [extracellular space] | several | - | SLC7A6 | 14770309, 14770310
ARGLYSex: Arginine/Lysine exchanger (Arg in) | L-lysinium(1+) [cytosol] + L-argininium(1+) [extracellular space] -> L-argininium(1+) [cytosol] + L-lysinium(1+) [extracellular space] | several | - | SLC7A6 and SLC3A2 | 14770310
r1923: Y+LAT2 Utilized transport | Sodium [extracellular space] + L-glutamine [extracellular space] + L-argininium(1+) [cytosol] -> Sodium [cytosol] + L-glutamine [cytosol] + L-argininium(1+) [extracellular space] | several | - | SLC7A6 | 14770309, 14770310
ARGt4: L-arginine transport in via sodium symport | Sodium [extracellular space] + L-argininium(1+) [extracellular space] -> Sodium [cytosol] + L-argininium(1+) [cytosol] | several | - | SLC6A14 | 11133652, 12719981
r1928: Y+LAT2 Utilized transport | Sodium [extracellular space] + L-serine [extracellular space] + L-argininium(1+) [cytosol] -> Sodium [cytosol] + L-serine [cytosol] + L-argininium(1+) [extracellular space] | several | - | SLC7A6 | 14770309, 14770310
ARGtiDF: L-arginine transport via diffusion (extracellular to cytosol) | L-argininium(1+) [extracellular space] -> L-argininium(1+) [cytosol] | several | - | (SLC7A1) or (SLC7A2) or (SLC38A4) or (SLC7A3) | 11342143, 11414754, 11591158, 11891586, 12049641, 1348489, 14770310, 7534987, 8954799
r1933: Y+LAT2 Utilized transport | Sodium [extracellular space] + L-argininium(1+) [cytosol] + L-methionine [extracellular space] -> Sodium [cytosol] + L-argininium(1+) [extracellular space] + L-methionine [cytosol] | several | - | SLC7A6 | 14770309, 14770310
r2008: Amino Acid-Polyamine-Organocation (APC) TCDB:2.A.3.8.15 | Glycine [cytosol] + L-argininium(1+) [extracellular space] -> Glycine [extracellular space] + L-argininium(1+) [cytosol] | several | - | SLC7A9 | 14770309, 14770310
r1938: Y+LAT2 Utilized transport | Sodium [extracellular space] + L-argininium(1+) [cytosol] + L-tryptophan [extracellular space] -> Sodium [cytosol] + L-argininium(1+) [extracellular space] + L-tryptophan [cytosol] | several | - | SLC7A6 | 14770309, 14770310
r2010: Amino Acid-Polyamine-Organocation (APC) TCDB:2.A.3.8.15 | L-glutamine [cytosol] + L-argininium(1+) [extracellular space] -> L-glutamine [extracellular space] + L-argininium(1+) [cytosol] | several | - | SLC7A9 | 14770309, 14770310
r1943: Y+LAT2 Utilized transport | Sodium [extracellular space] + L-argininium(1+) [cytosol] + L-phenylalanine [extracellular space] -> Sodium [cytosol] + L-argininium(1+) [extracellular space] + L-phenylalanine [cytosol] | several | - | SLC7A6 | 14770309, 14770310
r2011: Amino Acid-Polyamine-Organocation (APC) TCDB:2.A.3.8.15 | L-serine [cytosol] + L-argininium(1+) [extracellular space] -> L-serine [extracellular space] + L-argininium(1+) [cytosol] | several | - | SLC7A9 | 14770309, 14770310
r1948: Y+LAT2 Utilized transport | Sodium [extracellular space] + L-argininium(1+) [cytosol] + L-tyrosine [extracellular space] -> Sodium [cytosol] + L-argininium(1+) [extracellular space] + L-tyrosine [cytosol] | several | - | SLC7A6 | 14770309, 14770310
r2012: Amino Acid-Polyamine-Organocation (APC) TCDB:2.A.3.8.15 | L-argininium(1+) [extracellular space] + L-methionine [cytosol] -> L-argininium(1+) [cytosol] + L-methionine [extracellular space] | several | - | SLC7A9 | 14770309, 14770310
r1953: Y+LAT2 Utilized transport | Sodium [extracellular space] + L-cysteine [extracellular space] + L-argininium(1+) [cytosol] -> Sodium [cytosol] + L-cysteine [cytosol] + L-argininium(1+) [extracellular space] | several | - | SLC7A6 | 14770309, 14770310
r2013: Amino Acid-Polyamine-Organocation (APC) TCDB:2.A.3.8.15 | L-argininium(1+) [extracellular space] + L-tryptophan [cytosol] -> L-argininium(1+) [cytosol] + L-tryptophan [extracellular space] | several | - | SLC7A9 | 14770309, 14770310
r1958: Y+LAT2 Utilized transport | Sodium [extracellular space] + L-argininium(1+) [cytosol] + L-leucine [extracellular space] -> Sodium [cytosol] + L-argininium(1+) [extracellular space] + L-leucine [cytosol] | several | - | SLC7A6 | 14770309, 14770310
r2014: Amino Acid-Polyamine-Organocation (APC) TCDB:2.A.3.8.15 | L-argininium(1+) [extracellular space] + L-phenylalanine [cytosol] -> L-argininium(1+) [cytosol] + L-phenylalanine [extracellular space] | several | - | SLC7A9 | 14770309, 14770310
r1963: Y+LAT2 Utilized transport | Sodium [extracellular space] + L-argininium(1+) [cytosol] + L-proline [extracellular space] -> Sodium [cytosol] + L-argininium(1+) [extracellular space] + L-proline [cytosol] | several | - | SLC7A6 | 14770309, 14770310
r2015: Amino Acid-Polyamine-Organocation (APC) TCDB:2.A.3.8.15 | L-argininium(1+) [extracellular space] + L-tyrosine [cytosol] -> L-argininium(1+) [cytosol] + L-tyrosine [extracellular space] | several | - | SLC7A9 | 14770309, 14770310
r1968: Y+LAT2 Utilized transport | Sodium [extracellular space] + L-asparagine [extracellular space] + L-argininium(1+) [cytosol] -> Sodium [cytosol] + L-asparagine [cytosol] + L-argininium(1+) [extracellular space] | several | - | SLC7A6 | 14770309, 14770310
r2016: Amino Acid-Polyamine-Organocation (APC) TCDB:2.A.3.8.15 | L-cysteine [cytosol] + L-argininium(1+) [extracellular space] -> L-cysteine [extracellular space] + L-argininium(1+) [cytosol] | several | - | SLC7A9 | 14770309, 14770310
r1973: Y+LAT2 Utilized transport | Sodium [extracellular space] + L-argininium(1+) [cytosol] + L-valine [extracellular space] -> Sodium [cytosol] + L-argininium(1+) [extracellular space] + L-valine [cytosol] | several | - | SLC7A6 | 14770309, 14770310
r2017: Amino Acid-Polyamine-Organocation (APC) TCDB:2.A.3.8.15 | L-argininium(1+) [extracellular space] + L-leucine [cytosol] -> L-argininium(1+) [cytosol] + L-leucine [extracellular space] | several | - | SLC7A9 | 14770309, 14770310
r1978: Y+LAT2 Utilized transport | Sodium [extracellular space] + L-threonine [extracellular space] + L-argininium(1+) [cytosol] -> Sodium [cytosol] + L-threonine [cytosol] + L-argininium(1+) [extracellular space] | several | - | SLC7A6 | 14770309, 14770310
r2018: Amino Acid-Polyamine-Organocation (APC) TCDB:2.A.3.8.15 | L-argininium(1+) [extracellular space] + L-proline [cytosol] -> L-argininium(1+) [cytosol] + L-proline [extracellular space] | several | - | SLC7A9 | 14770309, 14770310
r1983: Y+LAT2 Utilized transport | Sodium [extracellular space] + L-argininium(1+) [cytosol] + L-homoserine [extracellular space] -> Sodium [cytosol] + L-argininium(1+) [extracellular space] + L-homoserine [cytosol] | several | - | SLC7A6 | 14770309, 14770310
r2019: Amino Acid-Polyamine-Organocation (APC) TCDB:2.A.3.8.15 | L-asparagine [cytosol] + L-argininium(1+) [extracellular space] -> L-asparagine [extracellular space] + L-argininium(1+) [cytosol] | several | - | SLC7A9 | 14770309, 14770310
r1988: Y+LAT2 Utilized transport | Sodium [extracellular space] + L-argininium(1+) [cytosol] + L-isoleucine [extracellular space] -> Sodium [cytosol] + L-argininium(1+) [extracellular space] + L-isoleucine [cytosol] | several | - | SLC7A6 | 14770309, 14770310
r2020: Amino Acid-Polyamine-Organocation (APC) TCDB:2.A.3.8.15 | L-argininium(1+) [extracellular space] + L-valine [cytosol] -> L-argininium(1+) [cytosol] + L-valine [extracellular space] | several | - | SLC7A9 | 14770309, 14770310
ALAyLATthc: transport of Alanine by y+LAT1 or y+LAT2 with co-transporter of h in small intestine and kidney | H+ [extracellular space] + L-alanine [extracellular space] + L-argininium(1+) [cytosol] -> H+ [cytosol] + L-alanine [cytosol] + L-argininium(1+) [extracellular space] | several | - | (SLC7A7 or SLC7A6) and (SLC3A2) | 11546643, 18195088
r2021: Amino Acid-Polyamine-Organocation (APC) TCDB:2.A.3.8.15 | L-threonine [cytosol] + L-argininium(1+) [extracellular space] -> L-threonine [extracellular space] + L-argininium(1+) [cytosol] | several | - | SLC7A9 | 14770309, 14770310
GLNyLATthc: transport of Glutamine by y+LAT1 or y+LAT2 with co-transporter of h in small intestine and kidney | H+ [extracellular space] + L-glutamine [extracellular space] + L-argininium(1+) [cytosol] -> H+ [cytosol] + L-glutamine [cytosol] + L-argininium(1+) [extracellular space] | several | - | (SLC7A7 or SLC7A6) and (SLC3A2) | 11546643, 18195088
r2022: Amino Acid-Polyamine-Organocation (APC) TCDB:2.A.3.8.15 | L-argininium(1+) [extracellular space] + L-homoserine [cytosol] -> L-argininium(1+) [cytosol] + L-homoserine [extracellular space] | several | - | SLC7A9 | 14770309, 14770310
HISyLATtc: Transport of L-Histidine by y+LAT1 or y+LAT2 transporters in small intestine and kidney | Sodium [extracellular space] + L-argininium(1+) [cytosol] + L-histidine [extracellular space] -> Sodium [cytosol] + L-argininium(1+) [extracellular space] + L-histidine [cytosol] | several | - | (SLC7A7 or SLC7A6) and (SLC3A2) | 11546643, 18195088
r2023: Amino Acid-Polyamine-Organocation (APC) TCDB:2.A.3.8.15 | L-argininium(1+) [extracellular space] + L-isoleucine [cytosol] -> L-argininium(1+) [cytosol] + L-isoleucine [extracellular space] | several | - | SLC7A9 | 14770309, 14770310
HISyLATthc: Transport of Histidine by y+LAT1 or y+LAT2 with co-transporter of h in small intestine and kidney | H+ [extracellular space] + L-argininium(1+) [cytosol] + L-histidine [extracellular space] -> H+ [cytosol] + L-argininium(1+) [extracellular space] + L-histidine [cytosol] | several | - | (SLC7A7 or SLC7A6) and (SLC3A2) | 11546643, 18195088
ARGATB0tc: transport of L-Arginine into the intestinal cells by ATB0 transporter | 2 Sodium [extracellular space] + L-argininium(1+) [extracellular space] + Chloride [extracellular space] -> 2 Sodium [cytosol] + L-argininium(1+) [cytosol] + Chloride [cytosol] | several | - | SLC6A14 | 18195088
LEUyLAThtc: transport of Leucine by y+LAT1 or y+LAT2 with co-transporter of h in small intestine and kidney | H+ [extracellular space] + L-argininium(1+) [cytosol] + L-leucine [extracellular space] -> H+ [cytosol] + L-argininium(1+) [extracellular space] + L-leucine [cytosol] | several | - | (SLC7A7 or SLC7A6) and (SLC3A2) | 11546643, 18195088
LEUtec: L-leucine transport via diffusion (extracellular to cytosol) | L-leucine [extracellular space] <-> L-leucine [cytosol] | several | - | (SLC43A1) or (SLC43A2) | 12930836, 14624363, 15659399
METLEUex: Methionine/Leucine exchange (Met in) | L-methionine [extracellular space] + L-leucine [cytosol] -> L-methionine [cytosol] + L-leucine [extracellular space] | several | - | SLC3A2 and SLC7A5 | 14770310
LEUt4: L-leucine transport in via sodium symport | Sodium [extracellular space] + L-leucine [extracellular space] -> Sodium [cytosol] + L-leucine [cytosol] | several | - | (SLC38A1) or (SLC7A3) or (SLC3A2) or (SLC7A2) or (SLC7A1) or (SLC6A14) or (SLC38A4) or ((SLC6A19) and (CLTRN or ACE2)) | 10391915, 10891391, 11325958, 11342143, 11414754, 11591158, 11891586, 12049641, 1348489, 1376926, 14770310, 7534987, 8954799
r1551: Amino Acid-Polyamine-Organocation (APC) TCDB:2.A.3.8.1 | Glycine [extracellular space] + L-leucine [cytosol] <-> Glycine [cytosol] + L-leucine [extracellular space] | several | - | SLC7A5 | 14770309, 14770310
CYSGLYexR: L-cysteine/glycine reversible exchanger | L-cysteine [cytosol] + Glycine [extracellular space] <-> L-cysteine [extracellular space] + Glycine [cytosol] | several | - | (SLC3A2) and (SLC7A8) or (SLC3A2) and (SLC7A8) or (SLC7A10) and (SLC3A2) | 10734121, 10863037, 14770310
CYSASNNaEx: L-cysteine/L-asparagine Na-dependent exchange (Cys-L in) | Sodium [extracellular space] + L-asparagine [cytosol] + L-cysteine [extracellular space] -> Sodium [cytosol] + L-asparagine [extracellular space] + L-cysteine [cytosol] | several | - | SLC1A5 | 14530974